A KEGG organism pathway
Organism: Pyrococcus furiosus DSM 3638 (Prokaryotes > Archaea > Methanobacteriota > Pyrococcus)
Genes are placed on KEGG's reference pathway by orthology. The organism may not use every step.

Reactions
* Acetoacetyl-[acp] => (3R)-3-Hydroxybutanoyl-[acyl-carrier protein]. (3R)-3-Hydroxybutanoyl-[acyl-carrier protein] + NADP+ <=> Acetoacetyl-[acp] + NADPH + H+ (R04533, EC 1.1.1.100). Catalysed by 3-oxoacyl-[acyl-carrier protein] reductase: PF0149.
* 3-Oxohexanoyl-[acp] => (3R)-3-Hydroxyhexanoyl-[acyl-carrier protein]. (3R)-3-Hydroxyhexanoyl-[acyl-carrier protein] + NADP+ <=> 3-Oxohexanoyl-[acp] + NADPH + H+ (R04953, EC 1.1.1.100). Catalysed by 3-oxoacyl-[acyl-carrier protein] reductase: PF0149.
* 3-Oxooctanoyl-[acp] => (3R)-3-Hydroxyoctanoyl-[acyl-carrier protein]. (3R)-3-Hydroxyoctanoyl-[acyl-carrier protein] + NADP+ <=> 3-Oxooctanoyl-[acp] + NADPH + H+ (R04536, EC 1.1.1.100). Catalysed by 3-oxoacyl-[acyl-carrier protein] reductase: PF0149.
* 3-Oxodecanoyl-[acp] => (3R)-3-Hydroxydecanoyl-[acyl-carrier protein]. (3R)-3-Hydroxydecanoyl-[acyl-carrier protein] + NADP+ <=> 3-Oxodecanoyl-[acp] + NADPH (R04534, EC 1.1.1.100). Catalysed by 3-oxoacyl-[acyl-carrier protein] reductase: PF0149.
* 3-Oxododecanoyl-[acp] => (3R)-3-Hydroxydodecanoyl-[acyl-carrier protein]. (3R)-3-Hydroxydodecanoyl-[acyl-carrier protein] + NADP+ <=> 3-Oxododecanoyl-[acp] + NADPH + H+ (R04964, EC 1.1.1.100). Catalysed by 3-oxoacyl-[acyl-carrier protein] reductase: PF0149.
* 3-Oxotetradecanoyl-[acp] => (3R)-3-Hydroxytetradecanoyl-[acyl-carrier protein]. (3R)-3-Hydroxytetradecanoyl-[acyl-carrier protein] + NADP+ <=> 3-Oxotetradecanoyl-[acp] + NADPH + H+ (R04566, EC 1.1.1.100). Catalysed by 3-oxoacyl-[acyl-carrier protein] reductase: PF0149.
* 3-Oxohexadecanoyl-[acp] => (3R)-3-Hydroxypalmitoyl-[acyl-carrier protein]. (3R)-3-Hydroxypalmitoyl-[acyl-carrier protein] + NADP+ <=> 3-Oxohexadecanoyl-[acp] + NADPH + H+ (R04543, EC 1.1.1.100). Catalysed by 3-oxoacyl-[acyl-carrier protein] reductase: PF0149.
* 3-Oxohexanoyl-CoA <=> Butanoyl-CoA + Acetyl-CoA. Acetyl-CoA + Butanoyl-CoA <=> CoA + 3-Oxohexanoyl-CoA (R01177, EC 2.3.1.9). Catalysed by acetyl-CoA C-acetyltransferase: PF0973.
* Acetoacetyl-CoA <=> Acetyl-CoA. 2 Acetyl-CoA <=> CoA + Acetoacetyl-CoA (R00238, EC 2.3.1.9). Catalysed by acetyl-CoA C-acetyltransferase: PF0973.
* 3-Oxostearoyl-[acp] => (3R)-3-Hydroxyoctadecanoyl-[acyl-carrier protein]. 3-Oxostearoyl-[acp] + NADPH + H+ <=> (3R)-3-Hydroxyoctadecanoyl-[acyl-carrier protein] + NADP+ (R07763, EC 1.1.1.100). Catalysed by 3-oxoacyl-[acyl-carrier protein] reductase: PF0149.

Name of this pathway: Fatty acid metabolism - Pyrococcus furiosus DSM 3638
KEGG pathway pfu01212
Class: Pathway map
